One subsystem of Gut microbiome atlas model msp_0163, a genome-scale metabolic model of Firmicutes bacterium CAG:227 (metagenomic species pangenome msp_0163): 13 reactions.
The model file names no subsystems; reactions are grouped by the subsystem or pathway that their identifiers have in BiGG, VMH, KEGG or MetaCyc, so a group may be only a fragment of its pathway.

- NADH + CO2 + 2-Oxobutyrate <=> NAD + D-erythro-3-Methylmalate in the cytosol. rxn00735 (EC 1.1.1.85), no gene assigned.
- H2O + Citraconate <=> D-erythro-3-Methylmalate in the cytosol. rxn02751, no gene assigned.
- Pyruvate + L-Valine <=> L-Alanine + 3-Methyl-2-oxobutanoate in the cytosol. L-Valine:pyruvate aminotransferase (EC 2.6.1.66), no gene assigned.
- H2O + Acetyl-CoA + 3-Methyl-2-oxobutanoate => CoA + H+ + 2-Isopropylmalate in the cytosol. 3-Carboxy-3-hydroxy-4-methylpentanoate 3-methyl-2-oxobutanoate-lyase (EC 2.3.3.13, 4.1.3.12), no gene assigned.
- 2-Isopropylmalate <=> H2O + 2-Isopropylmaleate in the cytosol. 2-Isopropylmalate hydro-lyase (EC 4.2.1.33), no gene assigned.
- 3-Isopropylmalate <=> H2O + 2-Isopropylmaleate in the cytosol. 3-Isopropylmalate hydro-lyase (EC 4.2.1.33), no gene assigned.
- D-Citramalate <=> H2O + Citraconate in the cytosol. (R)-2-Methylmalate hydro-lyase (EC 4.2.1.35), no gene assigned.
- NAD + 3-Isopropylmalate <=> NADH + H+ + 2-isopropyl-3-oxosuccinate in the cytosol. 3-Isopropylmalate:NAD+ oxidoreductase (EC 1.1.1.85), no gene assigned.
- NADPH + H+ + 2-Oxo-3-hydroxyisovalerate => NADP + 2,3-Dihydroxy-isovalerate in the cytosol. (R)-2,3-Dihydroxy-3-methylbutanoate:NADP+ oxidoreductase (EC 1.1.1.86), no gene assigned.
- Pyruvate + H+ + 2-Oxobutyrate => CO2 + 2-Aceto-2-hydroxybutanoate in the cytosol. 2-aceto-2-hydroxybutanoate synthase (EC 4.1.3.18), no gene assigned.
- 2-Aceto-2-hydroxybutanoate <=> (R)-3-Hydroxy-3-methyl-2-oxopentanoate in the cytosol. (S)-2-Aceto-2-hydroxybutanoate:NADP+ oxidoreductase (isomerizing) (EC 1.1.1.86, 5.4.99.3), no gene assigned.
- NADPH + H+ + (R)-3-Hydroxy-3-methyl-2-oxopentanoate => NADP + 2,3-Dihydroxy-3-methylvalerate in the cytosol. (R)-2,3-Dihydroxy-3-methylpentanoate:NADP+ oxidoreductase (EC 1.1.1.86), no gene assigned.
- 2,3-Dihydroxy-3-methylvalerate => H2O + 3MOP in the cytosol. (R)-2,3-Dihydroxy-3-methylpentanoate hydro-lyase (EC 4.2.1.9), no gene assigned.

Subsystem: Valine, leucine and isoleucine biosynthesis